S30_minglc_871_04-11-2021 (andreas-wagner-uzh/community-assembly-2022): Phenylalanine metabolism
Organism: an organism or community that the file does not name
10 reactions.
The model file names no subsystems; reactions are grouped by the subsystem or pathway that their identifiers have in BiGG, VMH, KEGG or MetaCyc, so a group may be only a fragment of its pathway.

reaction | equation | compartment | EC | gene rule | PMID
R06942: (3S)-3-hydroxyacyl-CoA hydro-lyase | H2O + 23dhacoa => 3hadpcoa | cytosol | - | - | -
R00686: L-Phenylalanine racemase (ATP-hydrolysing) | H2O + ATP + L-Phenylalanine <=> PPi + AMP + D-Phenylalanine | cytosol | - | - | -
R06785: 2,3-dihydroxycinnamate dehydrogenase | NAD + cenchddd => NADH + H+ + dhcinnm | cytosol | - | - | -
R01308: rxn00970 | 2 H2O + NAD + 4-Coumarate => NADH + Acetate + H+ + 4hbz | cytosol | - | - | -
R05487: rxn03783 | NADH + O2 + H+ + pac => H2O + NAD + 2-Hydroxyphenylacetate | cytosol | - | - | -
R01424: N-Benzoylglycine amidohydrolase | Glycine + Benzoate => H2O + Hippurate | cytosol | - | - | -
R00699: L-Phenylalanine carboxy-lyase | L-Phenylalanine => CO2 + peamn | cytosol | - | - | -
R05773: 3-hydroxy-3-(4-hydroxy-3-methoxyphenyl)propionyl-CoA:vanillin lyase | 4-Hydroxy-3-methoxyphenyl-beta-hydroxypropionyl-CoA <=> Acetyl-CoA + Vanillin | cytosol | - | - | -
R07294: phenylglyoxylyl-CoA hydrolase | H2O + Phenylglyoxylyl-CoA => CoA + Benzoylformate | cytosol | - | - | -
R08838: benzoate,NADPH:oxygen oxidoreductase (2-hydroxylating) | NADPH + O2 + H+ + Benzoate => H2O + NADP + SALC | cytosol | - | - | -